Burkholderia pseudomallei K96243 SEED model (ModelSEED/ProjectNotebooks): LOS core oligosaccharide biosynthesis
Organism: Burkholderia pseudomallei K96243
5 reactions and 4 genes.

1. sedoheptulose 7-phosphate isomerase, EC 5.-.-.-
   Sedoheptulose7-phosphate <=> D-Glycero-D-manno-heptose7-phosphate  (cytosol)
   Genes: peg.5476

2. D-glycero-D-manno-heptose 7-phosphate kinase, EC 2.7.-.-
   ATP + D-Glycero-D-manno-heptose7-phosphate <=> ADP + D-Glycero-D-manno-heptose1-7-bisphosphate  (cytosol)
   Genes: peg.4856

3. D-glycero-D-manno-heptose 1,7-bisphosphate phosphatase, EC 3.1.-.-
   H2O + D-Glycero-D-manno-heptose1-7-bisphosphate => Phosphate + H+ + D-Glycero-D-manno-heptose1-phosphate  (cytosol)
   Genes: peg.5441

4. D-glycero-D-manno-hepose 1-phosphate adenyltransferase, EC 2.7.-.-
   ATP + D-Glycero-D-manno-heptose1-phosphate <=> PPi + ADP-D-glycero-D-manno-heptose  (cytosol)
   Genes: peg.4856

5. ADP-D-glycero-D-manno-heptose 6-epimerase, EC 5.1.3.20
   ADP-D-glycero-D-manno-heptose <=> ADP-L-glycero-D-manno-heptose  (cytosol)
   Genes: peg.4855

Genes: peg.4856, peg.4855, peg.5441, peg.5476